Pyrimidine metabolism in Latilactobacillus fuchuensis
Subsystem of Latilactobacillus_fuchuensis_ELA214068_testmultiplegenomes (TheMEMOLab/SalmonMicrobialGenomeAtlas_SMGA), a genome-scale metabolic model of Latilactobacillus fuchuensis. It holds 47 reactions and 28 genes.
The model file names no subsystems; reactions are grouped by the subsystem or pathway that their identifiers have in BiGG, VMH, KEGG or MetaCyc, so a group may be only a fragment of its pathway.

1. ATP UDP phosphotransferase, EC 2.7.4.6
   ATP + UDP → ADP + UTP  (cytosol)
   Genes: unknown gene

2. UTP cytidine 5 phosphotransferase, EC 2.7.1.48
   UTP + Cytidine → H+ + UDP + CMP  (cytosol)
   Genes: Latilactobacillus_fuchuensis_ELA214068__testmultiplegenomes.RAST.CDS.1233

3. UTP ammonia ligase ADP forming, EC 6.3.4.2
   ATP + Ammonium + UTP → 2 H+ + ADP + Phosphate + CTP  (cytosol)
   Genes: Latilactobacillus_fuchuensis_ELA214068__testmultiplegenomes.RAST.CDS.685

4. 2 Deoxyuridine 5 triphosphate oxydized thioredoxin 2 oxidoreductase, EC 1.17.4.2
   CTP + Reduced thioredoxin → H2O + DCTP + Oxidized thioredoxin  (cytosol)
   Genes: Latilactobacillus_fuchuensis_ELA214068__testmultiplegenomes.RAST.CDS.1338

5. dCTP uridine 5 phosphotransferase, EC 2.7.1.48
   Uridine + DCTP ⇌ H+ + UMP + DCDP  (cytosol)
   Genes: Latilactobacillus_fuchuensis_ELA214068__testmultiplegenomes.RAST.CDS.1233

6. dCTP cytidine 5 phosphotransferase, EC 2.7.1.48
   Cytidine + DCTP ⇌ H+ + CMP + DCDP  (cytosol)
   Genes: Latilactobacillus_fuchuensis_ELA214068__testmultiplegenomes.RAST.CDS.1233

7. ATP UMP phosphotransferase, EC 2.7.4.14, 2.7.4.22, 2.7.4.4
   ATP + H+ + UMP ⇌ ADP + UDP  (cytosol)
   Genes: Latilactobacillus_fuchuensis_ELA214068__testmultiplegenomes.RAST.CDS.1499

8. ITP uridine 5 phosphotransferase, EC 2.7.1.48
   ITP + Uridine ⇌ H+ + UMP + IDP  (cytosol)
   Genes: Latilactobacillus_fuchuensis_ELA214068__testmultiplegenomes.RAST.CDS.1233

9. ITP cytidine 5 phosphotransferase, EC 2.7.1.48
   Cytidine + ITP ⇌ H+ + CMP + IDP  (cytosol)
   Genes: Latilactobacillus_fuchuensis_ELA214068__testmultiplegenomes.RAST.CDS.1233

10. dATP uridine 5 phosphotransferase, EC 2.7.1.48
   Uridine + DATP ⇌ H+ + UMP + DADP  (cytosol)
   Genes: Latilactobacillus_fuchuensis_ELA214068__testmultiplegenomes.RAST.CDS.1233

11. dATP cytidine 5 phosphotransferase, EC 2.7.1.48
   Cytidine + DATP ⇌ H+ + CMP + DADP  (cytosol)
   Genes: Latilactobacillus_fuchuensis_ELA214068__testmultiplegenomes.RAST.CDS.1233

12. dGTP uridine 5 phosphotransferase, EC 2.7.1.48
   Uridine + DGTP ⇌ H+ + UMP + DGDP  (cytosol)
   Genes: Latilactobacillus_fuchuensis_ELA214068__testmultiplegenomes.RAST.CDS.1233

13. dGTP cytidine 5 phosphotransferase, EC 2.7.1.48
   Cytidine + DGTP ⇌ H+ + CMP + DGDP  (cytosol)
   Genes: Latilactobacillus_fuchuensis_ELA214068__testmultiplegenomes.RAST.CDS.1233

14. dUTP uridine 5 phosphotransferase, EC 2.7.1.48
   Uridine + DUTP ⇌ H+ + UMP + DUDP  (cytosol)
   Genes: Latilactobacillus_fuchuensis_ELA214068__testmultiplegenomes.RAST.CDS.1233

15. ATP dUMP phosphotransferase, EC 2.7.4.4, 2.7.4.9
   ATP + H+ + DUMP ⇌ ADP + DUDP  (cytosol)
   Genes: Latilactobacillus_fuchuensis_ELA214068__testmultiplegenomes.RAST.CDS.1199

16. dUTP cytidine 5 phosphotransferase, EC 2.7.1.48
   Cytidine + DUTP ⇌ H+ + CMP + DUDP  (cytosol)
   Genes: Latilactobacillus_fuchuensis_ELA214068__testmultiplegenomes.RAST.CDS.1233

17. NADPH oxidized thioredoxin oxidoreductase, EC 1.6.4.5, 1.8.1.9
   H+ + NADPH + Oxidized thioredoxin ⇌ NADP+ + Reduced thioredoxin  (cytosol)
   Genes: Latilactobacillus_fuchuensis_ELA214068__testmultiplegenomes.RAST.CDS.19 or Latilactobacillus_fuchuensis_ELA214068__testmultiplegenomes.RAST.CDS.1141 or Latilactobacillus_fuchuensis_ELA214068__testmultiplegenomes.RAST.CDS.475

18. 2 Deoxyuridine 5 triphosphate oxydized thioredoxin 2 oxidoreductase, EC 1.17.4.2
   UTP + Reduced thioredoxin → H2O + DUTP + Oxidized thioredoxin  (cytosol)
   Genes: Latilactobacillus_fuchuensis_ELA214068__testmultiplegenomes.RAST.CDS.1338

19. dUTP nucleotidohydrolase, EC 3.6.1.19, 3.6.1.23
   H2O + DUTP → 2 H+ + Diphosphate + DUMP  (cytosol)
   Genes: Latilactobacillus_fuchuensis_ELA214068__testmultiplegenomes.RAST.CDS.1703

20. 5 10 Methylenetetrahydrofolate dUMP C methyltransferase, EC 2.1.1.45
   5,10-Methylenetetrahydrofolate + DUMP → 7,8-Dihydrofolate + DTMP  (cytosol)
   Genes: Latilactobacillus_fuchuensis_ELA214068__testmultiplegenomes.RAST.CDS.531

21. ATP dTMP phosphotransferase, EC 2.7.4.12, 2.7.4.13, 2.7.4.9
   ATP + H+ + DTMP ⇌ ADP + DTDP  (cytosol)
   Genes: Latilactobacillus_fuchuensis_ELA214068__testmultiplegenomes.RAST.CDS.1199

22. ATP dTDP phosphotransferase, EC 2.7.4.6
   ATP + DTDP → ADP + DTTP  (cytosol)
   Genes: unknown gene

23. dTTP cytidine 5 phosphotransferase, EC 2.7.1.48
   Cytidine + DTTP → H+ + CMP + DTDP  (cytosol)
   Genes: Latilactobacillus_fuchuensis_ELA214068__testmultiplegenomes.RAST.CDS.1233

24. dTTP uridine 5 phosphotransferase, EC 2.7.1.48
   Uridine + DTTP → H+ + UMP + DTDP  (cytosol)
   Genes: Latilactobacillus_fuchuensis_ELA214068__testmultiplegenomes.RAST.CDS.1233

25. 2 Deoxyuridine 5 diphosphate oxidized thioredoxin 2 oxidoreductase, EC 1.17.4.1
   UDP + Reduced thioredoxin → H2O + DUDP + Oxidized thioredoxin  (cytosol)
   Genes: Latilactobacillus_fuchuensis_ELA214068__testmultiplegenomes.RAST.CDS.105 and Latilactobacillus_fuchuensis_ELA214068__testmultiplegenomes.RAST.CDS.261 and Latilactobacillus_fuchuensis_ELA214068__testmultiplegenomes.RAST.CDS.262

26. 2 Deoxycytidine diphosphate oxidized thioredoxin 2 oxidoreductase, EC 1.17.4.1
   CDP + Reduced thioredoxin → H2O + DCDP + Oxidized thioredoxin  (cytosol)
   Genes: Latilactobacillus_fuchuensis_ELA214068__testmultiplegenomes.RAST.CDS.262 and Latilactobacillus_fuchuensis_ELA214068__testmultiplegenomes.RAST.CDS.261 and Latilactobacillus_fuchuensis_ELA214068__testmultiplegenomes.RAST.CDS.105

27. UTP L glutamine amido ligase ADP forming, EC 6.3.4.2
   ATP + H2O + UTP + L-Glutamine → 2 H+ + ADP + Phosphate + L-Glutamate + CTP  (cytosol)
   Genes: Latilactobacillus_fuchuensis_ELA214068__testmultiplegenomes.RAST.CDS.685

28. UTP uridine 5 phosphotransferase, EC 2.7.1.48
   UTP + Uridine → H+ + UDP + UMP  (cytosol)
   Genes: Latilactobacillus_fuchuensis_ELA214068__testmultiplegenomes.RAST.CDS.1233

29. ATP CMP phosphotransferase, EC 2.7.4.14, 2.7.4.25
   ATP + H+ + CMP → ADP + CDP  (cytosol)
   Genes: unknown gene

30. ATP CDP phosphotransferase, EC 2.7.4.6
   ATP + CDP → ADP + CTP  (cytosol)
   Genes: unknown gene

31. ATP cytidine 5 phosphotransferase, EC 2.7.1.-, 2.7.1.213, 2.7.1.48
   ATP + Cytidine → H+ + ADP + CMP  (cytosol)
   Genes: Latilactobacillus_fuchuensis_ELA214068__testmultiplegenomes.RAST.CDS.1233

32. GTP cytidine 5 phosphotransferase, EC 2.7.1.-, 2.7.1.48
   GTP + Cytidine → H+ + GDP + CMP  (cytosol)
   Genes: Latilactobacillus_fuchuensis_ELA214068__testmultiplegenomes.RAST.CDS.1233

33. hydrogen carbonate L glutamine amido ligase ADP forming carbamate phosphorylating, EC 6.3.5.5
   2 ATP + H2O + Bicarbonate + L-Glutamine → 2 H+ + 2 ADP + Phosphate + Carbamoyl phosphate + L-Glutamate  (cytosol)
   Genes: Latilactobacillus_fuchuensis_ELA214068__testmultiplegenomes.RAST.CDS.249 and Latilactobacillus_fuchuensis_ELA214068__testmultiplegenomes.RAST.CDS.248

34. carbamoyl phosphate L aspartate carbamoyltransferase, EC 2.1.3.2
   Carbamoyl phosphate + L-Aspartate → H+ + Phosphate + N-Carbamoyl-L-aspartate  (cytosol)
   Genes: Latilactobacillus_fuchuensis_ELA214068__testmultiplegenomes.RAST.CDS.251

35. S dihydroorotate amidohydrolase, EC 3.5.2.3
   H2O + dhor_S ⇌ H+ + N-Carbamoyl-L-aspartate  (cytosol)
   Genes: Latilactobacillus_fuchuensis_ELA214068__testmultiplegenomes.RAST.CDS.250

36. ATP uridine 5 phosphotransferase, EC 2.7.1.48
   ATP + Uridine → H+ + ADP + UMP  (cytosol)
   Genes: Latilactobacillus_fuchuensis_ELA214068__testmultiplegenomes.RAST.CDS.1233

37. GTP uridine 5 phosphotransferase, EC 2.7.1.48
   GTP + Uridine → H+ + UMP + GDP  (cytosol)
   Genes: Latilactobacillus_fuchuensis_ELA214068__testmultiplegenomes.RAST.CDS.1233

38. Uridine ribohydrolase, EC 3.2.2.3, 3.2.2.8
   H2O + Uridine ⇌ Uracil + D-Ribose  (cytosol)
   Genes: Latilactobacillus_fuchuensis_ELA214068__testmultiplegenomes.RAST.CDS.1655

39. Cytidine ribohydrolase, EC 3.2.2.3, 3.2.2.8
   H2O + Cytidine ⇌ D-Ribose + Cytosine  (cytosol)
   Genes: Latilactobacillus_fuchuensis_ELA214068__testmultiplegenomes.RAST.CDS.1655

40. UMP diphosphate phospho alpha D ribosyltransferase, EC 2.4.2.9
   5-Phospho-alpha-D-ribose 1-diphosphate + Uracil → H+ + Diphosphate + UMP  (cytosol)
   Genes: Latilactobacillus_fuchuensis_ELA214068__testmultiplegenomes.RAST.CDS.253 and Latilactobacillus_fuchuensis_ELA214068__testmultiplegenomes.RAST.CDS.58

41. ATP thymidine 5 phosphotransferase, EC 2.7.1.21
   ATP + Thymidine → H+ + ADP + DTMP  (cytosol)
   Genes: Latilactobacillus_fuchuensis_ELA214068__testmultiplegenomes.RAST.CDS.63

42. dCMP aminohydrolase, EC 3.5.4.12
   H2O + H+ + DCMP → Ammonium + DUMP  (cytosol)
   Genes: Latilactobacillus_fuchuensis_ELA214068__testmultiplegenomes.RAST.CDS.1102

43. 2 Deoxycytidine 5 monophosphate phosphohydrolase, EC 3.1.3.-, 3.1.3.5
   H2O + DCMP → Phosphate + Deoxycytidine  (cytosol)
   Genes: Latilactobacillus_fuchuensis_ELA214068__testmultiplegenomes.RAST.CDS.473

44. S dihydroorotate NAD plus oxidoreductase, EC 1.3.1.14, 1.3.3.2
   NAD+ + dhor_S ⇌ H+ + NADH + Orotate  (cytosol)
   Genes: Latilactobacillus_fuchuensis_ELA214068__testmultiplegenomes.RAST.CDS.247 or (Latilactobacillus_fuchuensis_ELA214068__testmultiplegenomes.RAST.CDS.245 or Latilactobacillus_fuchuensis_ELA214068__testmultiplegenomes.RAST.CDS.246)

45. Orotidine 5 phosphate diphosphate phospho alpha D ribosyl transferase, EC 2.4.2.10
   5-Phospho-alpha-D-ribose 1-diphosphate + Orotate → H+ + Diphosphate + Orotidine 5'-phosphate  (cytosol)
   Genes: Latilactobacillus_fuchuensis_ELA214068__testmultiplegenomes.RAST.CDS.243

46. orotidine 5 phosphate carboxy lyase UMP forming, EC 4.1.1.23
   H+ + Orotidine 5'-phosphate → CO2 + UMP  (cytosol)
   Genes: Latilactobacillus_fuchuensis_ELA214068__testmultiplegenomes.RAST.CDS.244

47. ATP deoxyuridine 5 phosphotransferase, EC 2.7.1.21
   ATP + Deoxyuridine → H+ + ADP + DUMP  (cytosol)
   Genes: Latilactobacillus_fuchuensis_ELA214068__testmultiplegenomes.RAST.CDS.63

Genes: Latilactobacillus_fuchuensis_ELA214068__testmultiplegenomes.RAST.CDS.1499, Latilactobacillus_fuchuensis_ELA214068__testmultiplegenomes.RAST.CDS.1233, Latilactobacillus_fuchuensis_ELA214068__testmultiplegenomes.RAST.CDS.685, Latilactobacillus_fuchuensis_ELA214068__testmultiplegenomes.RAST.CDS.249, Latilactobacillus_fuchuensis_ELA214068__testmultiplegenomes.RAST.CDS.248, Latilactobacillus_fuchuensis_ELA214068__testmultiplegenomes.RAST.CDS.244, Latilactobacillus_fuchuensis_ELA214068__testmultiplegenomes.RAST.CDS.253, Latilactobacillus_fuchuensis_ELA214068__testmultiplegenomes.RAST.CDS.58, Latilactobacillus_fuchuensis_ELA214068__testmultiplegenomes.RAST.CDS.1655, Latilactobacillus_fuchuensis_ELA214068__testmultiplegenomes.RAST.CDS.251, Latilactobacillus_fuchuensis_ELA214068__testmultiplegenomes.RAST.CDS.63, Latilactobacillus_fuchuensis_ELA214068__testmultiplegenomes.RAST.CDS.1102, Latilactobacillus_fuchuensis_ELA214068__testmultiplegenomes.RAST.CDS.473, Latilactobacillus_fuchuensis_ELA214068__testmultiplegenomes.RAST.CDS.247, Latilactobacillus_fuchuensis_ELA214068__testmultiplegenomes.RAST.CDS.245, Latilactobacillus_fuchuensis_ELA214068__testmultiplegenomes.RAST.CDS.246, Latilactobacillus_fuchuensis_ELA214068__testmultiplegenomes.RAST.CDS.243, Latilactobacillus_fuchuensis_ELA214068__testmultiplegenomes.RAST.CDS.250, Latilactobacillus_fuchuensis_ELA214068__testmultiplegenomes.RAST.CDS.1199, Latilactobacillus_fuchuensis_ELA214068__testmultiplegenomes.RAST.CDS.1703, Latilactobacillus_fuchuensis_ELA214068__testmultiplegenomes.RAST.CDS.531, Latilactobacillus_fuchuensis_ELA214068__testmultiplegenomes.RAST.CDS.1338, Latilactobacillus_fuchuensis_ELA214068__testmultiplegenomes.RAST.CDS.19, Latilactobacillus_fuchuensis_ELA214068__testmultiplegenomes.RAST.CDS.1141, Latilactobacillus_fuchuensis_ELA214068__testmultiplegenomes.RAST.CDS.475, Latilactobacillus_fuchuensis_ELA214068__testmultiplegenomes.RAST.CDS.105, Latilactobacillus_fuchuensis_ELA214068__testmultiplegenomes.RAST.CDS.261, Latilactobacillus_fuchuensis_ELA214068__testmultiplegenomes.RAST.CDS.262